A KEGG organism pathway
Organism: Secondary endosymbiont of Trabutina mannipara (Prokaryotes > Bacteria > Enterobacteria > unclassified mealybug symbionts)
Derived from the reference map by orthology, which does not show that the pathway is active here.
Only part of this genome's gene assignments is listed here.

## Genes
- rplA (TRABTM_A_02800): large subunit ribosomal protein L1 [K02863]
- rplJ (TRABTM_A_02790): large subunit ribosomal protein L10 [K02864]
- rplK (TRABTM_A_02810): large subunit ribosomal protein L11 [K02867]
- rplM (TRABTM_A_01500): large subunit ribosomal protein L13 [K02871]
- rplN (TRABTM_A_02640): large subunit ribosomal protein L14 [K02874]
- rplO (TRABTM_A_02550): large subunit ribosomal protein L15 [K02876]
- rplP (TRABTM_A_02660): large subunit ribosomal protein L16 [K02878]
- rplQ (TRABTM_A_02490): large subunit ribosomal protein L17 [K02879]
- rplR (TRABTM_A_02580): large subunit ribosomal protein L18 [K02881]
- rplS (TRABTM_A_01590): large subunit ribosomal protein L19 [K02884]
- rplB (TRABTM_A_02700): large subunit ribosomal protein L2 [K02886]
- rplT (TRABTM_A_01420): large subunit ribosomal protein L20 [K02887]
- rplU (TRABTM_A_00040): large subunit ribosomal protein L21 [K02888]
- rplV (TRABTM_A_02680): large subunit ribosomal protein L22 [K02890]
- rplX (TRABTM_A_02630): large subunit ribosomal protein L24 [K02895]
- rplY (TRABTM_A_01910): large subunit ribosomal protein L25 [K02897]
- rpmA (TRABTM_A_00050): large subunit ribosomal protein L27 [K02899]
- rpmB (TRABTM_A_00850): large subunit ribosomal protein L28 [K02902]
- rplC (TRABTM_A_02730): large subunit ribosomal protein L3 [K02906]
- rpmD (TRABTM_A_02560): large subunit ribosomal protein L30 [K02907]
- rpmE (TRABTM_A_01900): large subunit ribosomal protein L31 [K02909]
- rpmF (TRABTM_A_01650): large subunit ribosomal protein L32 [K02911]
- rpmG (TRABTM_A_00860): large subunit ribosomal protein L33 [K02913]
- rpmH (TRABTM_A_02280): large subunit ribosomal protein L34 [K02914]
- rpmI (TRABTM_A_01430): large subunit ribosomal protein L35 [K02916]
- rpmJ1 (TRABTM_A_02531): large subunit ribosomal protein L36 [K02919]
- rplD (TRABTM_A_02720): large subunit ribosomal protein L4 [K02926]
- rplE (TRABTM_A_02620): large subunit ribosomal protein L5 [K02931]
- rplF (TRABTM_A_02590): large subunit ribosomal protein L6 [K02933]
- rplL (TRABTM_A_02780): large subunit ribosomal protein L7/L12 [K02935]
- rplI (TRABTM_A_00970): large subunit ribosomal protein L9 [K02939]
- rpsA (TRABTM_A_01290): small subunit ribosomal protein S1 [K02945]
- rpsJ (TRABTM_A_02740): small subunit ribosomal protein S10 [K02946]
- rpsK (TRABTM_A_02520): small subunit ribosomal protein S11 [K02948]
- rpsL (TRABTM_A_02860): small subunit ribosomal protein S12 [K02950]
- rpsM (TRABTM_A_02530): small subunit ribosomal protein S13 [K02952]
- rpsN (TRABTM_A_02610): small subunit ribosomal protein S14 [K02954]
- rpsO (TRABTM_A_02220): small subunit ribosomal protein S15 [K02956]
- rpsP (TRABTM_A_01560): small subunit ribosomal protein S16 [K02959]
- rpsQ (TRABTM_A_02650): small subunit ribosomal protein S17 [K02961]
- rpsR (TRABTM_A_00960): small subunit ribosomal protein S18 [K02963]
- rpsS (TRABTM_A_02690): small subunit ribosomal protein S19 [K02965]
- rpsB (TRABTM_A_01180): small subunit ribosomal protein S2 [K02967]
- rpsT (TRABTM_A_02030): small subunit ribosomal protein S20 [K02968]
- rpsU (TRABTM_A_00260): small subunit ribosomal protein S21 [K02970]
- rpsC (TRABTM_A_02670): small subunit ribosomal protein S3 [K02982]
- rpsD (TRABTM_A_02510): small subunit ribosomal protein S4 [K02986]
- rpsE (TRABTM_A_02570): small subunit ribosomal protein S5 [K02988]
- rpsF (TRABTM_A_00950): small subunit ribosomal protein S6 [K02990]
- rpsG (TRABTM_A_02850): small subunit ribosomal protein S7 [K02992]
- rpsH (TRABTM_A_02600): small subunit ribosomal protein S8 [K02994]
- rpsI (TRABTM_A_01510): small subunit ribosomal protein S9 [K02996]

Name of this pathway: Ribosome - Secondary endosymbiont of Trabutina mannipara
KEGG pathway senm03010
Class: Genetic Information Processing > Translation
